Caprolactam degradation in Xanthomonas oryzae pv. oryzae (strain KACC10331 / KXO85)
Subsystem of Path2Models BMID000000141611, a genome-scale metabolic model of Xanthomonas oryzae pv. oryzae (strain KACC10331 / KXO85). It holds 4 reactions and 3 genes.
The model assigns no subsystems; reactions are grouped by the KEGG pathway of their KEGG reaction, so a group may be only a fragment of its pathway. Arrows are two-way because the pipeline did not curate directions.

- H(+) + NADH(2-) + 3-oxoadipyl-CoA(5-) <-> 3-hydroxyadipyl-CoA + NAD(+) in the intracellular. (S)-3-hydroxyacyl-CoA:NAD+ oxidoreductase (EC 1.1.1.157, 1.1.1.35), encoded by XOO1848.
- H2O + 2,3-didehydroadipoyl-CoA <-> 3-hydroxyadipyl-CoA in the intracellular. (3S)-3-hydroxyacyl-CoA hydro-lyase (EC 4.2.1.17), encoded by XOO1848.
- H2O + NADP(+) + 6-oxohexanoate <-> 2 H(+) + adipate(2-) + NADPH in the intracellular. 6-oxohexanoate:NADP oxidoreductase (EC 1.2.1.4, 1.2.1.63), encoded by XOO3136.
- H2O + hexano-6-lactone <-> H(+) + 6-hydroxyhexanoate in the intracellular. epsilon-Caprolactone lactonohydrolase (EC 3.1.1.-, 3.1.1.17), encoded by XOO4276.